methyl-coenzyme M oxidation to CO2 in an organism or community that the file does not name
Subsystem of bin50.mdl (vicru93/Community-scale-metabolic-modelling-in-AD), a genome-scale metabolic model of an organism or community that the file does not name. It holds 3 reactions and 7 genes.
The model file names no subsystems; reactions are grouped by the subsystem or pathway that their identifiers have in BiGG, VMH, KEGG or MetaCyc, so a group may be only a fragment of its pathway.

- 5-formyl-H4SPT + Methanofurans → H+ + tetrahydrosarcinapterin + Formyl-methanofurans in the cytosol. FTRMBARK-RXN (EC 2.3.1.-), encoded by bin50_SPAdes_re-assembly_contigs.fa_assembly.RAST.CDS.962 and bin50_SPAdes_re-assembly_contigs.fa_assembly.RAST.CDS.1071 and bin50_SPAdes_re-assembly_contigs.fa_assembly.RAST.CDS.1071_mRNA.
- H+ + 1-[4-({(1R)-1-[(6S,7S)-2-amino-5,7-dimethyl-4-oxo-3,4,5,6,7,8-hexahydropteridin-6-yl]ethyl}amino)phenyl]-5-O-[5-O-({[(2S)-4-carboxylato-1-{[(1S)-1,3-dicarboxylatopropyl]amino}-1-oxobutan-2-yl]oxy}phosphinato)-alpha-DD-ribofuranosyl]-1-deoxy-D-ribitol + Oxidized-Factor-F420 ⇌ 5,10-Methylene-H4SPT + Reduced-Factor-F420 in the cytosol. MERMBARK-RXN (EC 1.5.98.-, 1.5.99.-), encoded by bin50_SPAdes_re-assembly_contigs.fa_assembly.RAST.CDS.1447_mRNA and bin50_SPAdes_re-assembly_contigs.fa_assembly.RAST.CDS.1447.
- 2 H+ + 5,10-Methylene-H4SPT + Oxidized-Factor-F420 ⇌ methenyl-tetrahydrosarcinapterin + Reduced-Factor-F420 in the cytosol. MTDMBARK-RXN (EC 1.5.99.-), encoded by bin50_SPAdes_re-assembly_contigs.fa_assembly.RAST.CDS.67 and bin50_SPAdes_re-assembly_contigs.fa_assembly.RAST.CDS.67_mRNA.